One subsystem of KBase model GCF_000017805.1, a genome-scale metabolic model of Roseiflexus castenholzii DSM 13941: 53 reactions and 37 genes.
The model file names no subsystems; reactions are grouped by the subsystem or pathway that their identifiers have in BiGG, VMH, KEGG or MetaCyc, so a group may be only a fragment of its pathway.

1. ATP:AMP phosphotransferase, EC 2.7.4.3
   ATP + AMP + H+ ⇌ 2 ADP  (cytosol)
   Genes: RCAS_RS20795 and RCAS_RS17535

2. 1-(5-Phospho-D-ribosyl)-5-amino-4-imidazolecarboxylate carboxy-lyase, EC 4.1.1.21
   H+ + 5'-Phosphoribosyl-4-carboxy-5-aminoimidazole → CO2 + AIR  (cytosol)
   Genes: (RCAS_RS13015 and RCAS_RS13020) or RCAS_RS13020 or RCAS_RS13015

3. 2-(Formamido)-N1-(5-phosphoribosyl)acetamidine cyclo-ligase (ADP-forming), EC 6.3.3.1
   ATP + 5'-Phosphoribosylformylglycinamidine ⇌ ADP + Phosphate + H+ + AIR  (cytosol)
   Genes: RCAS_RS09460

4. rxn04457
   5-Hydroxy-2-oxo-4-ureido-2,5-dihydro-1H-imidazole-5-carboxylate → CO2 + (R)-Allantoin  (cytosol)

5. 5-phosphoribosylamine:diphosphate phospho-alpha-D-ribosyltransferase (glutamate-amidating), EC 2.4.2.14
   H2O + L-Glutamine + PRPP → PPi + L-Glutamate + H+ + 5-Phosphoribosylamine  (cytosol)
   Genes: RCAS_RS07745

6. 5-Phospho-D-ribosylamine:glycine ligase (ADP-forming), EC 6.3.4.13
   ATP + Glycine + 5-Phosphoribosylamine → ADP + Phosphate + H+ + GAR  (cytosol)
   Genes: RCAS_RS16380 and RCAS_RS02845

7. 10-Formyltetrahydrofolate:5'-phosphoribosylglycinamide formyltransferase, EC 2.1.2.2
   10-Formyltetrahydrofolate + GAR ⇌ H+ + Tetrahydrofolate + N-Formyl-GAR  (cytosol)
   Genes: RCAS_RS16385

8. 10-Formyltetrahydrofolate:5'-phosphoribosyl-5-amino-4-imidazolecarboxamide formyltransferase, EC 2.1.2.3
   10-Formyltetrahydrofolate + AICAR ⇌ Tetrahydrofolate + FAICAR  (cytosol)
   Genes: RCAS_RS22460

9. IMP 1,2-hydrolase (decyclizing), EC 2.1.2.3, 3.5.4.10
   H2O + IMP ⇌ FAICAR  (cytosol)
   Genes: RCAS_RS22460

10. 5'-Phosphoribosylformylglycinamide:L-glutamine amido-ligase (ADP-forming), EC 6.3.5.3
   H2O + ATP + L-Glutamine + N-Formyl-GAR → ADP + Phosphate + L-Glutamate + H+ + 5'-Phosphoribosylformylglycinamidine  (cytosol)
   Genes: RCAS_RS16915 and RCAS_RS09210

11. ATP:GDP phosphotransferase, EC 2.7.4.6
   ATP + GDP ⇌ ADP + GTP  (cytosol)
   Genes: RCAS_RS00215

12. Adenosine 5'-monophosphate phosphohydrolase, EC 3.1.3.5
   H2O + AMP → Phosphate + Adenosine  (cytosol)
   Genes: RCAS_RS06240

13. Adenosine ribohydrolase, EC 3.2.2.1, 3.2.2.7, 3.2.2.8
   H2O + Adenosine ⇌ D-Ribose + Adenine  (cytosol)
   Genes: RCAS_RS15685 and RCAS_RS12815

14. Xanthosine ribohydrolase, EC 3.2.2.1, 3.2.2.8
   H2O + Xanthosine ⇌ D-Ribose + XAN  (cytosol)
   Genes: RCAS_RS15685 and RCAS_RS12815

15. Inosine ribohydrolase, EC 3.2.2.1, 3.2.2.2, 3.2.2.8
   H2O + Inosine ⇌ D-Ribose + HYXN  (cytosol)
   Genes: RCAS_RS15685 and RCAS_RS12815

16. Guanosine ribohydrolase, EC 3.2.2.1, 3.2.2.8
   H2O + Guanosine ⇌ D-Ribose + Guanine  (cytosol)
   Genes: RCAS_RS15685 and RCAS_RS12815

17. guanosine:phosphate alpha-D-ribosyltransferase, EC 2.4.2.1, 2.4.2.15
   Phosphate + Guanosine ⇌ Guanine + Ribose 1-phosphate  (cytosol)
   Genes: RCAS_RS08470

18. GMP:diphosphate 5-phospho-alpha-D-ribosyltransferase, EC 2.4.2.22, 2.4.2.7, 2.4.2.8
   PRPP + Guanine → PPi + H+ + GMP  (cytosol)
   Genes: RCAS_RS04435

19. Guanosine 5'-monophosphate phosphohydrolase, EC 3.1.3.5
   H2O + GMP → Phosphate + Guanosine  (cytosol)
   Genes: RCAS_RS06240

20. ATP:GMP phosphotransferase, EC 2.7.4.8
   ATP + H+ + GMP ⇌ ADP + GDP  (cytosol)
   Genes: RCAS_RS22210

21. Deoxyguanosine:orthophosphate ribosyltransferase, EC 2.4.2.1, 2.4.2.4
   Phosphate + Deoxyguanosine ⇌ Guanine + deoxyribose-1-phosphate  (cytosol)
   Genes: RCAS_RS08470

22. Deoxyadenosine:orthophosphate ribosyltransferase, EC 2.4.2.1
   Phosphate + Deoxyadenosine ⇌ Adenine + deoxyribose-1-phosphate  (cytosol)
   Genes: RCAS_RS08470

23. AMP:diphosphate phospho-D-ribosyltransferase, EC 2.4.2.7, 2.4.2.8
   PRPP + Adenine → PPi + AMP + H+  (cytosol)
   Genes: RCAS_RS01735

24. Adenosine:phosphate alpha-D-ribosyltransferase, EC 2.4.2.1
   Phosphate + Adenosine ⇌ Adenine + Ribose 1-phosphate  (cytosol)
   Genes: RCAS_RS08470

25. inosine:phosphate alpha-D-ribosyltransferase, EC 2.4.2.1, 2.4.2.15
   Phosphate + Inosine ⇌ HYXN + Ribose 1-phosphate  (cytosol)
   Genes: RCAS_RS08470

26. IMP:diphosphate phospho-D-ribosyltransferase, EC 2.4.2.8
   PRPP + HYXN → PPi + H+ + IMP  (cytosol)
   Genes: RCAS_RS04435

27. IMP:L-aspartate ligase (GDP-forming), EC 6.3.4.4
   GTP + L-Aspartate + IMP → Phosphate + GDP + 2 H+ + Adenylosuccinate  (cytosol)
   Genes: RCAS_RS23215 and RCAS_RS02290

28. N6-(1,2-dicarboxyethyl)AMP AMP-lyase (fumarate-forming), EC 4.3.2.2
   Adenylosuccinate ⇌ AMP + Fumarate  (cytosol)
   Genes: RCAS_RS21780

29. 1-(5'-Phosphoribosyl)-5-amino-4-(N-succinocarboxamide)-imidazole AMP-lyase, EC 4.3.2.2
   SAICAR ⇌ H+ + Fumarate + AICAR  (cytosol)
   Genes: RCAS_RS21780

30. Inosine 5'-monophosphate phosphohydrolase, EC 3.1.3.5, 3.1.3.99
   H2O + IMP → Phosphate + Inosine  (cytosol)
   Genes: RCAS_RS06240

31. IMP:NAD+ oxidoreductase, EC 1.1.1.205
   H2O + NAD + IMP ⇌ NADH + H+ + XMP  (cytosol)
   Genes: RCAS_RS01105

32. Xanthosine 5'-phosphate phosphohydrolase, EC 3.1.3.5
   H2O + XMP → Phosphate + Xanthosine  (cytosol)
   Genes: RCAS_RS06240

33. Xanthosine:orthophosphate ribosyltransferase, EC 2.4.2.-, 2.4.2.1
   Phosphate + Xanthosine ⇌ XAN + Ribose 1-phosphate  (cytosol)
   Genes: RCAS_RS08470

34. XMP:pyrophosphate phosphoribosyltransferase, EC 2.4.2.22, 2.4.2.8
   PRPP + XAN → PPi + H+ + XMP  (cytosol)
   Genes: RCAS_RS04435

35. Xanthosine-5'-phosphate:ammonia ligase (AMP-forming), EC 6.3.4.1, 6.3.5.2
   ATP + NH3 + XMP → PPi + AMP + 3 H+ + GMP  (cytosol)

36. Deoxyinosine:orthophosphate ribosyltransferase, EC 2.4.2.1, 2.4.2.4
   Phosphate + Deoxyinosine ⇌ HYXN + deoxyribose-1-phosphate  (cytosol)
   Genes: RCAS_RS08470

37. Adenosine aminohydrolase, EC 3.5.4.4
   H2O + H+ + Adenosine → NH3 + Inosine  (cytosol)
   Genes: RCAS_RS12535

38. 1-(5-Phosphoribosyl)-5-amino-4-carboxyimidazole:L-aspartate ligase (ADP-forming), EC 6.3.2.6
   ATP + L-Aspartate + 5'-Phosphoribosyl-4-carboxy-5-aminoimidazole → ADP + Phosphate + H+ + SAICAR  (cytosol)
   Genes: RCAS_RS09455

39. ATP:IDP phosphotransferase, EC 2.7.4.6
   ATP + IDP ⇌ ADP + ITP  (cytosol)
   Genes: RCAS_RS00215

40. ADPribose ribophosphohydrolase, EC 3.6.1.-, 3.6.1.13, 3.6.1.21
   H2O + ADPribose → AMP + 2 H+ + ribose-5-phosphate  (cytosol)
   Genes: RCAS_RS02005 and RCAS_RS15720

41. ATP:sulfate adenylyltransferase, EC 2.7.7.4
   ATP + Sulfate ⇌ PPi + APS  (cytosol)
   Genes: RCAS_RS22320

42. ATP:adenylylsulfate 3'-phosphotransferase, EC 2.7.1.25
   ATP + APS ⇌ ADP + 3-phosphoadenylylsulfate + H+  (cytosol)
   Genes: RCAS_RS22320

43. ATP:GTP 3'-diphosphotransferase, EC 2.7.6.5
   ATP + GTP ⇌ AMP + 2 H+ + Guanosine 5'-triphosphate,3'-diphosphate  (cytosol)
   Genes: RCAS_RS06215 or RCAS_RS04980

44. ATP diphosphate-lyase (cyclizing; 3',5'-cyclic-AMP-forming), EC 4.6.1.1
   ATP → PPi + H+ + cAMP  (cytosol)
   Genes: (RCAS_RS11630 and RCAS_RS18545 and RCAS_RS16390 and RCAS_RS07635 and RCAS_RS14090) or (RCAS_RS11630 and RCAS_RS18545 and RCAS_RS16390 and RCAS_RS07635 and RCAS_RS14090)

45. 2'-Deoxyguanosine 5'-monophosphate phosphohydrolase, EC 3.1.3.5
   H2O + dGMP → Phosphate + Deoxyguanosine  (cytosol)
   Genes: RCAS_RS06240

46. ATP:deoxyguanosine 5'-phosphotransferase, EC 2.7.1.113
   ATP + Deoxyguanosine ⇌ ADP + H+ + dGMP  (cytosol)
   Genes: RCAS_RS00185

47. ATP:(d)GMP phosphotransferase, EC 2.7.4.12, 2.7.4.8
   ATP + H+ + dGMP ⇌ ADP + dGDP  (cytosol)
   Genes: RCAS_RS22210

48. ATP:dGDP phosphotransferase, EC 2.7.4.6
   ATP + dGDP ⇌ ADP + dGTP  (cytosol)
   Genes: RCAS_RS00215

49. ATP:deoxyadenosine 5'-phosphotransferase, EC 2.7.1.76
   ATP + Deoxyadenosine ⇌ ADP + H+ + dAMP  (cytosol)
   Genes: RCAS_RS00185

50. ATP:dAMP phosphotransferase, EC 2.7.4.11, 2.7.4.3
   ATP + H+ + dAMP ⇌ ADP + dADP  (cytosol)
   Genes: RCAS_RS20795 and RCAS_RS17535

51. ATP:dADP phosphotransferase, EC 2.7.4.6
   ATP + dADP ⇌ ADP + dATP  (cytosol)
   Genes: RCAS_RS00215

52. 2'-Deoxyadenosine 5'-monophosphate phosphohydrolase, EC 3.1.3.5
   H2O + dAMP → Phosphate + Deoxyadenosine  (cytosol)
   Genes: RCAS_RS06240

53. Deoxyadenosine aminohydrolase, EC 3.5.4.4
   H2O + H+ + Deoxyadenosine → NH3 + Deoxyinosine  (cytosol)
   Genes: RCAS_RS12535

Genes: RCAS_RS04435, RCAS_RS08470, RCAS_RS21780, RCAS_RS22320, RCAS_RS20795, RCAS_RS17535, RCAS_RS06240, RCAS_RS13015, RCAS_RS13020, RCAS_RS00185, RCAS_RS15685, RCAS_RS12815, RCAS_RS01735, RCAS_RS07745, RCAS_RS00215, RCAS_RS23215, RCAS_RS02290, RCAS_RS22210, RCAS_RS09455, RCAS_RS22460, RCAS_RS02005, RCAS_RS15720, RCAS_RS16380, RCAS_RS02845, RCAS_RS06215, RCAS_RS04980, RCAS_RS11630, RCAS_RS18545, RCAS_RS16390, RCAS_RS07635, RCAS_RS14090, RCAS_RS09460, RCAS_RS01105, RCAS_RS16915, RCAS_RS09210, RCAS_RS16385, RCAS_RS12535

Subsystem: Purine metabolism